A KEGG organism pathway
Organism: Actinoplanes missouriensis (Prokaryotes > Bacteria > Actinomycetota > Actinoplanes) (part 2 of 3)
Genes are placed on KEGG's reference pathway by orthology. The organism may not use every step.

Further reactions
  10-Formyltetrahydrofolate <=> 5,10-Methenyltetrahydrofolate. 5,10-Methenyltetrahydrofolate + H2O <=> 10-Formyltetrahydrofolate + H+ (R01655, EC 3.5.4.9). Catalysed by methylenetetrahydrofolate dehydrogenase (NADP+) / methenyltetrahydrofolate cyclohydrolase: AMIS_68430.
  5,10-Methenyltetrahydrofolate <=> 5,10-Methylenetetrahydrofolate. 5,10-Methylenetetrahydrofolate + NADP+ <=> 5,10-Methenyltetrahydrofolate + NADPH (R01220, EC 1.5.1.5). Catalysed by methylenetetrahydrofolate dehydrogenase (NADP+) / methenyltetrahydrofolate cyclohydrolase: AMIS_68430.
  5,10-Methylenetetrahydrofolate <=> 5-Methyltetrahydrofolate. 5-Methyltetrahydrofolate + NAD+ <=> 5,10-Methylenetetrahydrofolate + NADH + H+ (R07168, EC 1.5.1.54). Catalysed by methylenetetrahydrofolate reductase (NADH): AMIS_14780.
  L-Lysine <=> Cadaverine. L-Lysine <=> Cadaverine + CO2 (R00462, EC 4.1.1.18). Catalysed by lysine decarboxylase: sidD (AMIS_67520).
  Maleamate <=> Maleic acid. Maleic acid + Ammonia <=> Maleamate + H2O (R03540, EC 3.5.1.107). Catalysed by maleamate amidohydrolase: AMIS_57510.
  Maleic acid <=> Fumarate (R01087, EC 5.2.1.1). Catalysed by maleate isomerase: AMIS_5020, AMIS_57320.
  (2R)-O-Phospho-3-sulfolactate <=> (2R)-3-Sulfolactate. (2R)-O-Phospho-3-sulfolactate + H2O <=> (2R)-3-Sulfolactate + Orthophosphate (R05789, EC 3.1.3.71). Catalysed by 2-phosphosulfolactate phosphatase: AMIS_62450.
  (2R)-3-Sulfolactate <=> 3-Sulfopyruvate. (2R)-3-Sulfolactate + NAD+ <=> 3-Sulfopyruvate + NADH + H+ (R07136, EC 1.1.1.37). Catalysed by malate dehydrogenase: AMIS_33680.
  L-Aspartate <=> 4-Phospho-L-aspartate. ATP + L-Aspartate <=> ADP + 4-Phospho-L-aspartate (R00480, EC 2.7.2.4). Catalysed by aspartate kinase: AMIS_78380.
  4-Phospho-L-aspartate <=> L-Aspartate 4-semialdehyde. L-Aspartate 4-semialdehyde + Orthophosphate + NADP+ <=> 4-Phospho-L-aspartate + NADPH + H+ (R02291, EC 1.2.1.11). Catalysed by aspartate-semialdehyde dehydrogenase: AMIS_13440, AMIS_78370.
  2-Hydroxycyclohexane-1-carbonyl-CoA <=> 2-Oxocyclohexane-1-carbonyl-CoA. 2-Hydroxycyclohexane-1-carbonyl-CoA + NAD+ <=> 2-Oxocyclohexane-1-carbonyl-CoA + NADH + H+ (R05582, EC 1.1.1.-). Catalysed by 2-hydroxycyclohexanecarboxyl-CoA dehydrogenase: AMIS_35400.
  L-Xylulose 5-phosphate <=> L-Ribulose 5-phosphate. L-Ribulose 5-phosphate <=> L-Xylulose 5-phosphate (R03244, EC 5.1.3.22). Catalysed by L-ribulose-5-phosphate 3-epimerase: AMIS_45490.
  L-Ribulose 5-phosphate <=> D-Xylulose 5-phosphate (R05850, EC 5.1.3.4). Catalysed by L-ribulose-5-phosphate 4-epimerase: AMIS_55720.
  3-Oxopropanoate <=> Acetyl-CoA. 3-Oxopropanoate + CoA + NAD+ <=> Acetyl-CoA + CO2 + NADH + H+ (R00705, EC 1.2.1.18, 1.2.1.27). Catalysed by malonate-semialdehyde dehydrogenase (acetylating) / methylmalonate-semialdehyde dehydrogenase: AMIS_37580, iolA (AMIS_48600).
  3-Oxopropanoate <=> Acetyl-CoA. 3-Oxopropanoate + CoA + NADP+ <=> Acetyl-CoA + CO2 + NADPH + H+ (R00706, EC 1.2.1.18). Catalysed by malonate-semialdehyde dehydrogenase (acetylating) / methylmalonate-semialdehyde dehydrogenase: AMIS_37580, iolA.
  D-Fructose 6-phosphate <=> D-Fructose 1,6-bisphosphate. ATP + D-Fructose 6-phosphate <=> ADP + D-Fructose 1,6-bisphosphate (R00756, EC 2.7.1.11). Catalysed by ATP-dependent phosphofructokinase / diphosphate-dependent phosphofructokinase: AMIS_14580.
  2-Oxo-2,3-dihydrofuran-5-acetate <=> 3-Oxoadipate. 2-Oxo-2,3-dihydrofuran-5-acetate + H2O <=> 3-Oxoadipate (R02991, EC 3.1.1.24). Catalysed by 3-oxoadipate enol-lactonase / 4-carboxymuconolactone decarboxylase: AMIS_36700.
  Nitrate <=> Nitrite. Nitrate + Hydroquinone <=> Nitrite + Quinone + H2O (R09497, EC 1.7.5.1). Catalysed by nitrate reductase / nitrite oxidoreductase, alpha subunit: AMIS_40110; nitrate reductase / nitrite oxidoreductase, beta subunit: AMIS_40120; nitrate reductase gamma subunit: AMIS_40140.
  (Z)-But-2-ene-1,2,3-tricarboxylate <=> (2S,3R)-3-Hydroxybutane-1,2,3-tricarboxylate. (2S,3R)-3-Hydroxybutane-1,2,3-tricarboxylate <=> (Z)-But-2-ene-1,2,3-tricarboxylate + H2O (R04425, EC 4.2.1.99). Catalysed by aconitate hydratase A / 2-methylisocitrate dehydratase: AMIS_16520.
  Acetaldehyde <=> Acetate. Acetaldehyde + NAD+ + H2O <=> Acetate + NADH + H+ (R00710, EC 1.2.1.3). Catalysed by aldehyde dehydrogenase (NAD+): AMIS_21720, AMIS_73930, AMIS_74700.
  Acetate <=> Acetyl-CoA. ATP + Acetate + CoA <=> ADP + Acetyl-CoA + Orthophosphate (R00229, EC 6.2.1.13). Catalysed by acetate---CoA ligase (ADP-forming): AMIS_27130.
  Acetaldehyde <=> Acetate. Acetaldehyde + NADP+ + H2O <=> Acetate + NADPH + H+ (R00711, EC 1.2.1.-). Catalysed by aldehyde dehydrogenase: AMIS_8620.
  Glycolate <=> Glyoxylate. Glycolate + Oxygen <=> Glyoxylate + Hydrogen peroxide (R00475, EC 1.1.3.15). Catalysed by glycolate dehydrogenase FAD-linked subunit: AMIS_51020; glycolate dehydrogenase FAD-binding subunit: AMIS_1770, AMIS_51030; glycolate dehydrogenase iron-sulfur subunit: AMIS_51040.
  Glycolate <=> Glyoxylate. Glycolate + Acceptor <=> Glyoxylate + Reduced acceptor (R00476, EC 1.1.99.14). Catalysed by glycolate dehydrogenase FAD-linked subunit: AMIS_51020; glycolate dehydrogenase FAD-binding subunit: AMIS_1770, AMIS_51030; glycolate dehydrogenase iron-sulfur subunit: AMIS_51040.
  Fumarate + Acetoacetate <=> 4-Fumarylacetoacetate. Acetoacetate + Fumarate <=> 4-Fumarylacetoacetate + H2O (R01364, EC 3.7.1.2). Catalysed by fumarylacetoacetase: AMIS_42930.
  (S)-Malate <=> Glyoxylate. (S)-Malate + CoA <=> Acetyl-CoA + H2O + Glyoxylate (R00472, EC 2.3.3.9). Catalysed by malate synthase: AMIS_52600, AMIS_63770.
  Pyruvate <=> Phosphoenolpyruvate. ATP + Pyruvate <=> ADP + Phosphoenolpyruvate (R00200, EC 2.7.1.40). Catalysed by pyruvate kinase: AMIS_15730.
  Phosphoenolpyruvate <=> Enolpyruvoyl-2-diphospho-5'-guanosine. Phosphoenolpyruvate + GTP <=> Enolpyruvoyl-2-diphospho-5'-guanosine + Diphosphate (R12646, EC 2.7.7.105). Catalysed by 2-phospho-L-lactate/phosphoenolpyruvate guanylyltransferase: AMIS_70890.
  Enolpyruvoyl-2-diphospho-5'-guanosine + 7,8-Didemethyl-8-hydroxy-5-deazariboflavin <=> Dehydro coenzyme F420-0. Enolpyruvoyl-2-diphospho-5'-guanosine + 7,8-Didemethyl-8-hydroxy-5-deazariboflavin <=> GMP + Dehydro coenzyme F420-0 (R12648, EC 2.7.8.28). Catalysed by LPPG:FO 2-phospho-L-lactate transferase: AMIS_8540.
  Pyruvate <=> Acetyl-CoA. Pyruvate + CoA + NAD+ <=> Acetyl-CoA + CO2 + NADH + H+ (R00209, EC 1.2.1.104). Catalysed by pyruvate dehydrogenase E1 component: AMIS_13170, AMIS_43120; dihydrolipoyl dehydrogenase: AMIS_13890; pyruvate dehydrogenase E2 component (dihydrolipoyllysine-residue acetyltransferase): AMIS_13880.
  Pyruvate <=> Acetyl-CoA. Acetyl-CoA + Formate <=> CoA + Pyruvate (R00212, EC 2.3.1.54). Catalysed by formate C-acetyltransferase: AMIS_58960.
  Succinate semialdehyde <=> Succinate. Succinate semialdehyde + NAD+ + H2O <=> Succinate + NADH + H+ (R00713, EC 1.2.1.16). Catalysed by succinate-semialdehyde dehydrogenase / glutarate-semialdehyde dehydrogenase: AMIS_23970, AMIS_27030, AMIS_32860, AMIS_51160.
  Succinate semialdehyde <=> Succinate. Succinate semialdehyde + NADP+ + H2O <=> Succinate + NADPH + H+ (R00714, EC 1.2.1.16, 1.2.1.79). Catalysed by succinate-semialdehyde dehydrogenase / glutarate-semialdehyde dehydrogenase: AMIS_23970, AMIS_27030, AMIS_32860, AMIS_51160.
  (S)-3-Hydroxybutanoyl-CoA <=> Acetoacetyl-CoA. (S)-3-Hydroxybutanoyl-CoA + NADP+ <=> Acetoacetyl-CoA + NADPH + H+ (R01976, EC 1.1.1.157). Catalysed by 3-hydroxybutyryl-CoA dehydrogenase: AMIS_71840.
  Oxaloacetate <=> Phosphoenolpyruvate. GTP + Oxaloacetate <=> GDP + Phosphoenolpyruvate + CO2 (R00431, EC 4.1.1.32). Catalysed by phosphoenolpyruvate carboxykinase (GTP): AMIS_74370.
  Oxaloacetate <=> Phosphoenolpyruvate. ITP + Oxaloacetate <=> IDP + Phosphoenolpyruvate + CO2 (R00726, EC 4.1.1.32). Catalysed by phosphoenolpyruvate carboxykinase (GTP): AMIS_74370.
  Adipate semialdehyde <=> Adipate. Adipate semialdehyde + NADP+ + H2O <=> Adipate + NADPH + H+ (R05099, EC 1.2.1.4). Catalysed by NADP-dependent aldehyde dehydrogenase: AMIS_59920.
  L-Glutamate <=> L-Glutamine. 2 L-Glutamate + NADP+ <=> L-Glutamine + 2-Oxoglutarate + NADPH + H+ (R00114, EC 1.4.1.13). Catalysed by glutamate synthase (NADPH) large chain: AMIS_15710; glutamate synthase (NADPH) small chain: AMIS_15720.
  L-Glutamate <=> 2-Oxoglutarate. L-Glutamate + NAD+ + H2O <=> 2-Oxoglutarate + Ammonia + NADH + H+ (R00243, EC 1.4.1.2). Catalysed by glutamate dehydrogenase: AMIS_71600.
  2-Oxoglutarate <=> Succinyl-CoA. 2-Oxoglutarate + CoA + NAD+ <=> Succinyl-CoA + CO2 + NADH + H+ (R08549, EC 1.2.1.105). Catalysed by dihydrolipoyl dehydrogenase: AMIS_13890; multifunctional 2-oxoglutarate metabolism enzyme: AMIS_72780.
  L-Glutamate <=> 4-Aminobutanoate. L-Glutamate <=> 4-Aminobutanoate + CO2 (R00261, EC 4.1.1.15). Catalysed by glutamate decarboxylase: AMIS_46640.
  4-Aminobutanoate <=> Succinate semialdehyde. 4-Aminobutanoate + 2-Oxoglutarate <=> Succinate semialdehyde + L-Glutamate (R01648, EC 2.6.1.19). Catalysed by 4-aminobutyrate aminotransferase: AMIS_54840; 4-aminobutyrate aminotransferase / (S)-3-amino-2-methylpropionate transaminase / 5-aminovalerate transaminase: AMIS_23980, AMIS_37710.
  L-Glutamate <=> L-Glutamyl-tRNA(Glu). tRNA(Glu) + L-Glutamate + ATP <=> L-Glutamyl-tRNA(Glu) + Diphosphate + AMP (R05578, EC 6.1.1.17). Catalysed by glutamyl-tRNA synthetase: AMIS_13150.
  L-Glutamyl-tRNA(Glu) <=> (S)-4-Amino-5-oxopentanoate. L-Glutamyl-tRNA(Glu) + NADPH + H+ <=> (S)-4-Amino-5-oxopentanoate + tRNA(Glu) + NADP+ (R04109, EC 1.2.1.70). Catalysed by glutamyl-tRNA reductase: AMIS_75820.
  (S)-4-Amino-5-oxopentanoate <=> 5-Aminolevulinate. 5-Aminolevulinate <=> (S)-4-Amino-5-oxopentanoate (R02272, EC 5.4.3.8). Catalysed by glutamate-1-semialdehyde 2,1-aminomutase: AMIS_1860, AMIS_27280, AMIS_36360.
  5-Aminolevulinate <=> Porphobilinogen. 2 5-Aminolevulinate <=> Porphobilinogen + 2 H2O (R00036, EC 4.2.1.24). Catalysed by porphobilinogen synthase: AMIS_75790.
  Porphobilinogen <=> Hydroxymethylbilane. 4 Porphobilinogen + H2O <=> Hydroxymethylbilane + 4 Ammonia (R00084, EC 2.5.1.61). Catalysed by hydroxymethylbilane synthase: AMIS_5580, AMIS_75810.
  Hydroxymethylbilane <=> Uroporphyrinogen III. Hydroxymethylbilane <=> Uroporphyrinogen III + H2O (R03165, EC 4.2.1.75). Catalysed by uroporphyrinogen-III synthase: AMIS_38480, AMIS_6550; uroporphyrinogen III methyltransferase / synthase: AMIS_75800.
  Uroporphyrinogen III <=> Precorrin 2. 2 S-Adenosyl-L-methionine + Uroporphyrinogen III <=> 2 S-Adenosyl-L-homocysteine + Precorrin 2 (R03194, EC 2.1.1.107). Catalysed by uroporphyrin-III C-methyltransferase / precorrin-2 dehydrogenase / sirohydrochlorin ferrochelatase: AMIS_10880; uroporphyrinogen III methyltransferase / synthase: AMIS_75800.
  Precorrin 2 <=> Sirohydrochlorin. Precorrin 2 + NAD+ <=> Sirohydrochlorin + NADH + H+ (R03947, EC 1.3.1.76). Catalysed by uroporphyrin-III C-methyltransferase / precorrin-2 dehydrogenase / sirohydrochlorin ferrochelatase: AMIS_10880.
  Isocitrate <=> Glyoxylate. Isocitrate <=> Succinate + Glyoxylate (R00479, EC 4.1.3.1). Catalysed by isocitrate/methylisocitrate lyase: AMIS_52590.
  3-Phospho-D-glycerate <=> 3-Phosphonooxypyruvate. 3-Phospho-D-glycerate + NAD+ <=> 3-Phosphonooxypyruvate + NADH + H+ (R01513, EC 1.1.1.95). Catalysed by D-3-phosphoglycerate dehydrogenase / 2-oxoglutarate reductase: AMIS_10670, AMIS_71190.
  D-Fructose 6-phosphate <=> D-Erythrose 4-phosphate. D-Fructose 6-phosphate + Orthophosphate <=> Acetyl phosphate + D-Erythrose 4-phosphate + H2O (R00761, EC 4.1.2.22). Catalysed by xylulose-5-phosphate/fructose-6-phosphate phosphoketolase: AMIS_37330.
  D-Fructose 6-phosphate <=> D-Fructose 1,6-bisphosphate. Diphosphate + D-Fructose 6-phosphate <=> Orthophosphate + D-Fructose 1,6-bisphosphate (R00764, EC 2.7.1.90). Catalysed by ATP-dependent phosphofructokinase / diphosphate-dependent phosphofructokinase: AMIS_14580.
  D-Ribose 5-phosphate <=> 5-Phospho-alpha-D-ribose 1-diphosphate. ATP + D-Ribose 5-phosphate <=> AMP + 5-Phospho-alpha-D-ribose 1-diphosphate (R01049, EC 2.7.6.1). Catalysed by ribose-phosphate pyrophosphokinase: prsA (AMIS_64940), prsA2 (AMIS_75020).
  L-Serine <=> 5,10-Methylenetetrahydromethanopterin. L-Serine + 5,6,7,8-Tetrahydromethanopterin <=> 5,10-Methylenetetrahydromethanopterin + Glycine + H2O (R09099, EC 2.1.2.1). Catalysed by glycine hydroxymethyltransferase: AMIS_4650, AMIS_72010.
  2-Phospho-D-glycerate <=> 3-Phospho-D-glycerate (R01518, EC 5.4.2.11). Catalysed by 2,3-bisphosphoglycerate-dependent phosphoglycerate mutase: AMIS_76010.
  alpha-D-Glucose 6-phosphate <=> beta-D-Fructose 6-phosphate (R02740, EC 5.3.1.9). Catalysed by glucose-6-phosphate isomerase: AMIS_49140.
  Homogentisate <=> 4-Maleylacetoacetate. Homogentisate + Oxygen <=> 4-Maleylacetoacetate (R02519, EC 1.13.11.5). Catalysed by homogentisate 1,2-dioxygenase: AMIS_42950.
  Maleylpyruvate <=> 3-Fumarylpyruvate (R03868, EC 5.2.1.4). Catalysed by maleylpyruvate isomerase: AMIS_16010.
  4-Hydroxybenzoate <=> Phenol. 4-Hydroxybenzoate <=> Phenol + CO2 (R01238, EC 4.1.1.61). Catalysed by flavin prenyltransferase: AMIS_1970.
  3,4-Dihydroxybenzoate <=> 3-Carboxy-cis,cis-muconate. 3,4-Dihydroxybenzoate + Oxygen <=> 3-Carboxy-cis,cis-muconate (R01631, EC 1.13.11.3). Catalysed by protocatechuate 3,4-dioxygenase, alpha subunit: AMIS_36680; protocatechuate 3,4-dioxygenase, beta subunit: AMIS_36670.
  Formate <=> CO2. Formate + NAD+ <=> H+ + CO2 + NADH (R00519, EC 1.17.1.9). Catalysed by formate dehydrogenase major subunit: AMIS_59140, AMIS_59150; formate dehydrogenase iron-sulfur subunit: AMIS_59130.
  4-Hydroxybenzoate <=> 3,4-Dihydroxybenzoate. 4-Hydroxybenzoate + Oxygen + NADPH + H+ <=> 3,4-Dihydroxybenzoate + NADP+ + H2O (R01298, EC 1.14.13.2). Catalysed by p-hydroxybenzoate 3-monooxygenase: AMIS_36650.
  Formaldehyde <=> Formate. Formaldehyde + NAD+ + H2O <=> Formate + NADH + H+ (R00604, EC 1.2.1.46). Catalysed by glutathione-independent formaldehyde dehydrogenase: AMIS_58190.
  S-(Hydroxymethyl)glutathione <=> S-Formylglutathione. S-(Hydroxymethyl)glutathione + NAD+ <=> S-Formylglutathione + NADH + H+ (R06983, EC 1.1.1.284). Catalysed by S-(hydroxymethyl)glutathione dehydrogenase / alcohol dehydrogenase: AMIS_21790, AMIS_31830.
  3-Hydroxybenzaldehyde <=> 3-Hydroxybenzoate. 3-Hydroxybenzaldehyde + NAD+ + H2O <=> 3-Hydroxybenzoate + NADH + H+ (R07667, EC 1.2.1.28). Catalysed by benzaldehyde dehydrogenase (NAD): AMIS_56140.
  4-Hydroxybenzaldehyde <=> 4-Hydroxybenzoate. 4-Hydroxybenzaldehyde + NAD+ + H2O <=> 4-Hydroxybenzoate + NADH + H+ (R01293, EC 1.2.1.28). Catalysed by benzaldehyde dehydrogenase (NAD): AMIS_56140.
  D-Gluconic acid <=> 6-Phospho-D-gluconate. ATP + D-Gluconic acid <=> ADP + 6-Phospho-D-gluconate (R01737, EC 2.7.1.12). Catalysed by gluconokinase: AMIS_54320, AMIS_60160.
  L-Aspartate 4-semialdehyde <=> (2S,4S)-4-Hydroxy-2,3,4,5-tetrahydrodipicolinate. L-Aspartate 4-semialdehyde + Pyruvate <=> (2S,4S)-4-Hydroxy-2,3,4,5-tetrahydrodipicolinate + H2O (R10147, EC 4.3.3.7). Catalysed by 4-hydroxy-tetrahydrodipicolinate synthase: AMIS_24610, AMIS_41100, AMIS_69360.
  L-2,4-Diaminobutanoate <=> 1,3-Diaminopropane. L-2,4-Diaminobutanoate <=> 1,3-Diaminopropane + CO2 (R07650, EC 4.1.1.86). Catalysed by L-2,4-diaminobutyrate decarboxylase: sidD.
  3-Hydroxypimeloyl-CoA <=> 3-Oxopimeloyl-CoA. 3-Hydroxypimeloyl-CoA + NAD+ <=> 3-Oxopimeloyl-CoA + NADH + H+ (R05305, EC 1.1.1.35). Catalysed by 3-hydroxyacyl-CoA dehydrogenase / enoyl-CoA hydratase / 3-hydroxybutyryl-CoA epimerase: AMIS_60620.
  3-Oxopimeloyl-CoA <=> Glutaryl-CoA. 3-Oxopimeloyl-CoA + CoA <=> Glutaryl-CoA + Acetyl-CoA (R05586, EC 2.3.1.16). Catalysed by acetyl-CoA acyltransferase: AMIS_19320, AMIS_21660, AMIS_50070, AMIS_68340.
  Xanthine <=> Urate. Xanthine + NAD+ + H2O <=> Urate + NADH + H+ (R02103, EC 1.17.1.4). Catalysed by xanthine dehydrogenase YagR molybdenum-binding subunit: AMIS_38880; xanthine dehydrogenase YagS FAD-binding subunit: AMIS_38890; xanthine dehydrogenase YagT iron-sulfur-binding subunit: AMIS_38900.
  Urate <=> 5-Hydroxyisourate. Urate + Oxygen + H2O <=> 5-Hydroxyisourate + Hydrogen peroxide (R02106, EC 1.7.3.3). Catalysed by urate oxidase: AMIS_63790.
  5-Hydroxyisourate <=> 5-Hydroxy-2-oxo-4-ureido-2,5-dihydro-1H-imidazole-5-carboxylate. 5-Hydroxyisourate + H2O <=> 5-Hydroxy-2-oxo-4-ureido-2,5-dihydro-1H-imidazole-5-carboxylate (R06601, EC 3.5.2.17). Catalysed by 5-hydroxyisourate hydrolase: AMIS_63800.
  5-Hydroxy-2-oxo-4-ureido-2,5-dihydro-1H-imidazole-5-carboxylate <=> (S)-Allantoin. 5-Hydroxy-2-oxo-4-ureido-2,5-dihydro-1H-imidazole-5-carboxylate <=> (S)-Allantoin + CO2 (R06604, EC 4.1.1.97). Catalysed by 2-oxo-4-hydroxy-4-carboxy-5-ureidoimidazoline decarboxylase: AMIS_63810.
  (S)-Allantoin <=> Allantoate. (S)-Allantoin + H2O <=> Allantoate (R02425, EC 3.5.2.5). Catalysed by allantoinase: AMIS_63730.
  Allantoate <=> (S)-Ureidoglycolate + Urea. Allantoate + H2O <=> (S)-Ureidoglycolate + Urea (R02422, EC 3.5.3.4). Catalysed by allantoicase: AMIS_63720.
  Urea <=> HCO3- + Ammonia. Urea + 2 H2O <=> HCO3- + 2 Ammonia (R13420, EC 3.5.1.5). Catalysed by urease subunit alpha: ureC (AMIS_62580); urease subunit beta: ureB (AMIS_62570); urease subunit gamma: ureA (AMIS_62560).
  Ammonia <=> L-Glutamine. ATP + L-Glutamate + Ammonia <=> ADP + Orthophosphate + L-Glutamine (R00253, EC 6.3.1.2). Catalysed by glutamine synthetase: AMIS_13500, AMIS_13650, AMIS_37080, AMIS_69780.
  1,3,7-Trimethyluric acid <=> 3,6,8-Trimethylallantoin. 1,3,7-Trimethyluric acid + Oxygen + 2 H2O <=> 3,6,8-Trimethylallantoin + CO2 + Hydrogen peroxide (R07981, EC 1.7.3.3). Catalysed by urate oxidase: AMIS_63790.
  Acrylic acid <=> Acrylamide. Acrylic acid + Ammonia <=> Acrylamide + H2O (R05551, EC 3.5.1.4). Catalysed by amidase: AMIS_56550, AMIS_8000.
  3'-Phosphoadenylyl sulfate <=> Adenylyl sulfate. 3'-Phosphoadenylyl sulfate + H2O <=> Adenylyl sulfate + Orthophosphate (R00508, EC 3.1.3.7). Catalysed by 3'(2'), 5'-bisphosphate nucleotidase: AMIS_74980; bifunctional oligoribonuclease and PAP phosphatase NrnA: AMIS_69600.
  O-Succinyl-L-homoserine + Hydrogen sulfide <=> L-Homocysteine + Succinate (R01288, EC 2.5.1.48). Catalysed by cystathionine gamma-synthase: AMIS_7990.
  Thiosulfate <=> Sulfite. Thiosulfate + Cyanide ion <=> Sulfite + Thiocyanate (R01931, EC 2.8.1.1). Catalysed by thiosulfate/3-mercaptopyruvate sulfurtransferase: AMIS_210, AMIS_5810, AMIS_76960.
  D-Glucose 1-phosphate <=> UDP-glucose. UTP + D-Glucose 1-phosphate <=> Diphosphate + UDP-glucose (R00289, EC 2.7.7.9). Catalysed by UTP--glucose-1-phosphate uridylyltransferase: AMIS_75310.
  UDP-glucose <=> UDP-glucuronate. UDP-glucose + H2O + 2 NAD+ <=> UDP-glucuronate + 2 NADH + 2 H+ (R00286, EC 1.1.1.22). Catalysed by UDPglucose 6-dehydrogenase: AMIS_51250.
  O-Phospho-L-serine <=> L-Serine. O-Phospho-L-serine + H2O <=> L-Serine + Orthophosphate (R00582, EC 3.1.3.3). Catalysed by phosphoserine phosphatase: AMIS_59090.
  Ethanol <=> Acetaldehyde. Ethanol + NADP+ <=> Acetaldehyde + NADPH + H+ (R00746, EC 1.1.1.2). Catalysed by alcohol dehydrogenase (NADP+): AMIS_33060, AMIS_43940.
  Ethanol <=> Acetaldehyde. Ethanol + NAD+ <=> Acetaldehyde + NADH + H+ (R00754, EC 1.1.1.1). Catalysed by S-(hydroxymethyl)glutathione dehydrogenase / alcohol dehydrogenase: AMIS_21790, AMIS_31830; acetaldehyde dehydrogenase / alcohol dehydrogenase: AMIS_7250; alcohol dehydrogenase, propanol-preferring: AMIS_21590, AMIS_43130, AMIS_46280, AMIS_58950.
  D-Fructose 1-phosphate <=> Glycerone phosphate. D-Fructose 1-phosphate <=> Glycerone phosphate + D-Glyceraldehyde (R02568, EC 4.1.2.13). Catalysed by fructose-bisphosphate aldolase, class II: AMIS_1030.
  alpha-D-Glucose <=> beta-D-Glucose (R01602, EC 5.1.3.3). Catalysed by aldose 1-epimerase: AMIS_24000, AMIS_3920.
  beta-D-Glucose <=> beta-D-Glucose 6-phosphate. ATP + beta-D-Glucose <=> ADP + beta-D-Glucose 6-phosphate (R01600, EC 2.7.1.2). Catalysed by glucokinase: AMIS_14420, AMIS_24620, AMIS_52170, AMIS_77190.
  beta-D-Glucose <=> beta-D-Glucose 6-phosphate. Polyphosphate + beta-D-Glucose <=> Polyphosphate + beta-D-Glucose 6-phosphate (R02187, EC 2.7.1.63). Catalysed by polyphosphate glucokinase: AMIS_54510, AMIS_68020.
  alpha-D-Glucose <=> alpha-D-Glucose 6-phosphate. ATP + alpha-D-Glucose <=> ADP + alpha-D-Glucose 6-phosphate (R01786, EC 2.7.1.2). Catalysed by glucokinase: AMIS_14420, AMIS_24620, AMIS_52170, AMIS_77190.
  alpha-D-Glucose <=> alpha-D-Glucose 6-phosphate. Polyphosphate + alpha-D-Glucose <=> Polyphosphate + alpha-D-Glucose 6-phosphate (R02189, EC 2.7.1.63). Catalysed by polyphosphate glucokinase: AMIS_54510, AMIS_68020.
  D-Glucose 1-phosphate <=> alpha-D-Glucose 6-phosphate (R00959, EC 5.4.2.2). Catalysed by phosphoglucomutase: AMIS_48200.
  Butanal <=> Butanoyl-CoA. Butanal + CoA + NAD+ <=> Butanoyl-CoA + NADH + H+ (R01172, EC 1.2.1.10). Catalysed by acetaldehyde dehydrogenase / alcohol dehydrogenase: AMIS_7250; acetaldehyde dehydrogenase: AMIS_19110.
  myo-Inositol <=> 2,4,6/3,5-Pentahydroxycyclohexanone. myo-Inositol + NAD+ <=> 2,4,6/3,5-Pentahydroxycyclohexanone + NADH + H+ (R01183, EC 1.1.1.18). Catalysed by myo-inositol 2-dehydrogenase / D-chiro-inositol 1-dehydrogenase: iolG (AMIS_48550), AMIS_54170.
  2,4,6/3,5-Pentahydroxycyclohexanone <=> 3D-3,5/4-Trihydroxycyclohexane-1,2-dione. 2,4,6/3,5-Pentahydroxycyclohexanone <=> 3D-3,5/4-Trihydroxycyclohexane-1,2-dione + H2O (R02782, EC 4.2.1.44). Catalysed by inosose dehydratase: iolE (AMIS_48590).
  3D-3,5/4-Trihydroxycyclohexane-1,2-dione <=> 5-Deoxy-D-glucuronate. 3D-3,5/4-Trihydroxycyclohexane-1,2-dione + H2O <=> 5-Deoxy-D-glucuronate (R08603, EC 3.7.1.22). Catalysed by 3D-(3,5/4)-trihydroxycyclohexane-1,2-dione acylhydrolase (decyclizing): iolD (AMIS_48610).
  5-Deoxy-D-glucuronate <=> 2-Deoxy-5-keto-D-gluconic acid (R08503, EC 5.3.1.30). Catalysed by 5-deoxy-glucuronate isomerase: iolB (AMIS_48620).
  2-Deoxy-5-keto-D-gluconic acid <=> 2-Deoxy-5-keto-D-gluconic acid 6-phosphate. 2-Deoxy-5-keto-D-gluconic acid + ATP <=> 2-Deoxy-5-keto-D-gluconic acid 6-phosphate + ADP (R05661, EC 2.7.1.92). Catalysed by 5-dehydro-2-deoxygluconokinase: AMIS_39120.
  4-Methoxybenzoate <=> 4-Hydroxybenzoate. 4-Methoxybenzoate + Reduced acceptor + Oxygen <=> 4-Hydroxybenzoate + Formaldehyde + Acceptor + H2O (R01306, EC 1.14.99.15). Catalysed by 4-methoxybenzoate monooxygenase (O-demethylating): AMIS_8190.
  Cholesterol <=> Cholest-4-en-3-one. Cholesterol + Oxygen <=> Cholest-4-en-3-one + Hydrogen peroxide (R01459, EC 1.1.3.6). Catalysed by cholesterol oxidase: AMIS_19390, AMIS_56460, AMIS_67730, AMIS_79290.
  Cholest-4-en-3-one <=> Delta4-Dafachronic acid. Cholest-4-en-3-one + 6 Reduced ferredoxin + 6 H+ + 3 Oxygen <=> Delta4-Dafachronic acid + 6 Oxidized ferredoxin + 4 H2O (R11357, EC 1.14.15.29). Catalysed by cholest-4-en-3-one 26-monooxygenase: AMIS_19330.
  Delta4-Dafachronic acid <=> (25S)-3-Oxocholest-4-en-26-oyl-CoA. ATP + Delta4-Dafachronic acid + CoA <=> AMP + Diphosphate + (25S)-3-Oxocholest-4-en-26-oyl-CoA (R10770, EC 6.2.1.42). Catalysed by 3-oxocholest-4-en-26-oate---CoA ligase: AMIS_19450.
  (25S)-3-Oxocholest-4-en-26-oyl-CoA <=> 3-Oxocholest-4,24-dien-26-oyl-CoA. (25S)-3-Oxocholest-4-en-26-oyl-CoA + Acceptor <=> 3-Oxocholest-4,24-dien-26-oyl-CoA + Reduced acceptor (R13463, EC 1.3.99.-). Catalysed by 3-oxocholest-4-en-26-oyl-CoA dehydrogenase alpha subunit: AMIS_21650; 3-oxocholest-4-en-26-oyl-CoA dehydrogenase beta subunit: AMIS_21640.
  (25R)-3-Oxocholest-4-en-26-oate <=> (25R)-3-Oxocholest-4-en-26-oyl-CoA. (25R)-3-Oxocholest-4-en-26-oate + ATP + CoA <=> (25R)-3-Oxocholest-4-en-26-oyl-CoA + AMP + Diphosphate (R13461, EC 6.2.1.42). Catalysed by 3-oxocholest-4-en-26-oate---CoA ligase: AMIS_19450.
  D-Glucuronate <=> D-Fructuronate (R01482, EC 5.3.1.12). Catalysed by glucuronate isomerase: AMIS_46540, AMIS_55120.
  Pyridoxine <=> Pyridoxal. Pyridoxine + NADP+ <=> Pyridoxal + NADPH + H+ (R01708, EC 1.1.1.65). Catalysed by pyridoxine 4-dehydrogenase: AMIS_24320, AMIS_28540, AMIS_35630, AMIS_44670.

The pathway described above: Microbial metabolism in diverse environments - Actinoplanes missouriensis
KEGG pathway ams01120
